Pentose phosphate pathway in Bacteroides plebeius DSM 17135
Subsystem of EMBL GEMs Bacteroides plebeius DSM 17135, a genome-scale metabolic model of Bacteroides plebeius DSM 17135. It holds 11 reactions and 10 genes.
The model file names no subsystems; reactions are grouped by the subsystem or pathway that their identifiers have in BiGG, VMH, KEGG or MetaCyc, so a group may be only a fragment of its pathway.

- D-Glucose 6-phosphate + NAD+ => 6-phospho-D-glucono-1,5-lactone + H+ + NADH in the cytosol. G6PDH1 (EC 1.1.1.363), no gene assigned.
- 6-phospho-D-glucono-1,5-lactone + H2O => 6-Phospho-D-gluconate + H+ in the cytosol. 6-phosphogluconolactonase (EC 3.1.1.31), encoded by BACPLE_RS12810 [WP_004295300_1] or BACPLE_RS07300 [WP_007560379_1].
- 6-Phospho-D-gluconate => 2-Dehydro-3-deoxy-D-gluconate 6-phosphate + H2O in the cytosol. 6-phosphogluconate dehydratase (EC 4.2.1.12), encoded by BACPLE_RS17810 [WP_040313451_1].
- 2-Dehydro-3-deoxy-D-gluconate 6-phosphate => Glyceraldehyde 3-phosphate + Pyruvate in the cytosol. 2-dehydro-3-deoxy-phosphogluconate aldolase (EC 4.1.2.55), encoded by BACPLE_RS01715 [WP_007558337_1].
- Alpha-D-Ribose 5-phosphate + D-Xylulose 5-phosphate <=> Glyceraldehyde 3-phosphate + Sedoheptulose 7-phosphate in the cytosol. Transketolase (EC 2.2.1.1), encoded by BACPLE_RS11065 [WP_007561880_1].
- D-Erythrose 4-phosphate + D-Xylulose 5-phosphate <=> D-Fructose 6-phosphate + Glyceraldehyde 3-phosphate in the cytosol. Transketolase (EC 2.2.1.1), encoded by BACPLE_RS11065 [WP_007561880_1].
- ATP + Sedoheptulose 7-phosphate => ADP + H+ + Sedoheptulose 1,7-bisphosphate in the cytosol. Phosphofructokinase (s7p) (EC 2.7.1.11), encoded by BACPLE_RS08150 [WP_007560735_1] or pfkA [WP_007563379_1].
- Sedoheptulose 1,7-bisphosphate <=> Dihydroxyacetone phosphate + D-Erythrose 4-phosphate in the cytosol. Sedoheptulose 1,7-bisphosphate D-glyceraldehyde-3-phosphate-lyase (EC 4.1.2.13), no gene assigned.
- D-Glucose 6-phosphate <=> Beta D glucose 6 phosphate in the cytosol. Glucose 6 phosphate isomerase (EC 5.3.1.9), encoded by BACPLE_RS09330 [WP_007561189_1].
- Alpha-D-Ribose 5-phosphate <=> D-Ribulose 5-phosphate in the cytosol. Ribose-5-phosphate isomerase (EC 5.3.1.6), encoded by rpiB [WP_007561878_1].
- D-Ribulose 5-phosphate <=> D-Xylulose 5-phosphate in the cytosol. Ribulose 5-phosphate 3-epimerase (EC 5.1.3.1), encoded by rpe [WP_007563208_1].

Genes: BACPLE_RS01715, BACPLE_RS17810, BACPLE_RS09330, BACPLE_RS08150, pfkA, BACPLE_RS12810, BACPLE_RS07300, rpe, rpiB, BACPLE_RS11065